A KEGG organism pathway
Organism: Hydrogenophaga sp. PBC (Prokaryotes > Bacteria > Betaproteobacteria > Hydrogenophaga)
Projected from a reference pathway through KEGG orthologs, so not all of it need apply to this organism.

## Reaction sequence 1
1. Nitrate => Nitrite. Nitrite + Acceptor + H2O <=> Nitrate + Reduced acceptor (R00798, EC 1.7.99.-). Catalysed by nitrate reductase / nitrite oxidoreductase, alpha subunit: Q5W_04195; nitrate reductase / nitrite oxidoreductase, beta subunit: Q5W_04205; assimilatory nitrate reductase catalytic subunit: Q5W_13685; nitrate reductase gamma subunit: Q5W_04215.
2. Nitrite => Ammonia. Ammonia + 3 NAD+ + 2 H2O <=> Nitrite + 3 NADH + 3 H+ (R00787, EC 1.7.1.4). Catalysed by nitrite reductase [NAD(P)H] small subunit: Q5W_13680; nitrite reductase [NAD(P)H] large subunit: Q5W_13675. Alternatively: Ammonia + 3 NADP+ + 2 H2O <=> Nitrite + 3 NADPH + 3 H+ (R00789, EC 1.7.1.4). Catalysed by nitrite reductase [NAD(P)H] small subunit: Q5W_13680; nitrite reductase [NAD(P)H] large subunit: Q5W_13675.

## Further reactions
Nitric oxide => Nitrous oxide. 2 Nitric oxide + 2 Ferrocytochrome c + 2 H+ <=> Nitrous oxide + 2 Ferricytochrome c + H2O (R00294, EC 1.7.2.5). Catalysed by nitric oxide reductase subunit B: Q5W_18285.
Nitrate => Nitrite. Nitrate + Hydroquinone <=> Nitrite + Quinone + H2O (R09497, EC 1.7.5.1). Catalysed by nitrate reductase / nitrite oxidoreductase, alpha subunit: Q5W_04195; nitrate reductase / nitrite oxidoreductase, beta subunit: Q5W_04205; nitrate reductase gamma subunit: Q5W_04215.

The pathway described above: Nitrogen cycle - Hydrogenophaga sp. PBC
KEGG pathway hyb01310
Class: Pathway map

## Modules complete in this genome
Assimilatory nitrate reduction, nitrate => ammonia (M00531)
